Lactobacillus fermentum L930BB (Tjmoutinho/Lactobacillus): Glycerophospholipid metabolism
Organism: Limosilactobacillus fermentum L930BB
9 reactions and 9 genes.
The model file names no subsystems; reactions are grouped by the subsystem or pathway that their identifiers have in BiGG, VMH, KEGG or MetaCyc, so a group may be only a fragment of its pathway.

1. sn-Glycero-3-phosphocholine glycerophosphohydrolase, EC 3.1.4.2, 3.1.4.46
   H2O + Glycerophosphocholine => H+ + Glycerol-3-phosphate + Choline  (cytosol)
   Genes: 1407052_._3_._peg_._124 or 1407052_._3_._peg_._167 or 1407052_._3_._peg_._569

2. sn-Glycerol-3-phosphate:NADP+ 2-oxidoreductase, EC 1.1.1.94
   NADP + Glycerol-3-phosphate <=> NADPH + H+ + Glycerone-phosphate  (cytosol)
   Genes: 1407052_._3_._peg_._920 or 1407052_._3_._peg_._920

3. sn-Glycerol-3-phosphate:NAD+ 2-oxidoreductase, EC 1.1.1.8, 1.1.1.94
   NAD + Glycerol-3-phosphate <=> NADH + H+ + Glycerone-phosphate  (cytosol)
   Genes: 1407052_._3_._peg_._920 or 1407052_._3_._peg_._920

4. Acyl-CoA:glycerone-phosphate O-acyltransferase, EC 2.3.1.42
   Glycerone-phosphate + Acyl-CoA <=> CoA + Acylglycerone phosphate  (cytosol)
   Genes: 1407052_._3_._peg_._235 or 1407052_._3_._peg_._913

5. sn-Glycero-3-phosphoethanolamine glycerophosphohydrolase, EC 3.1.4.2, 3.1.4.46
   H2O + Glycerophosphoethanolamine <=> H+ + Glycerol-3-phosphate + Aminoethanol  (cytosol)
   Genes: 1407052_._3_._peg_._124 or 1407052_._3_._peg_._167 or 1407052_._3_._peg_._569

6. CTP:sn-glycerol-3-phosphate cytidylyltransferase, EC 2.7.7.39
   CTP + Glycerol-3-phosphate => PPi + CDPglycerol  (cytosol)

7. ethanolamine ammonia-lyase (acetaldehyde-forming), EC 4.3.1.7
   Aminoethanol <=> NH3 + Acetaldehyde  (cytosol)
   Genes: 1407052_._3_._peg_._1372

8. ATP:choline phosphotransferase, EC 2.7.1.32
   ATP + Choline <=> ADP + H+ + Phosphocholine  (cytosol)
   Genes: 1407052_._3_._peg_._1758

9. CTP:ethanolamine-phosphate cytidylyltransferase, EC 2.7.7.14
   CTP + Phosphoethanolamine <=> PPi + CDPethanolamine  (cytosol)
   Genes: 1407052_._3_._peg_._1445

Genes: 1407052_._3_._peg_._1372, 1407052_._3_._peg_._920, 1407052_._3_._peg_._124, 1407052_._3_._peg_._167, 1407052_._3_._peg_._569, 1407052_._3_._peg_._1445, 1407052_._3_._peg_._1758, 1407052_._3_._peg_._235, 1407052_._3_._peg_._913